Gut microbiome atlas model msp_0374: Purine metabolism
Organism: Gemmiger formicilis (metagenomic species pangenome msp_0374)
63 reactions.
The model file names no subsystems; reactions are grouped by the subsystem or pathway that their identifiers have in BiGG, VMH, KEGG or MetaCyc, so a group may be only a fragment of its pathway.

- H2O + ATP → ADP + Phosphate + H+ in the cytosol. ATP phosphohydrolase (protein-secreting) (EC 3.6.1.3, 3.6.1.5, 3.6.1.8, 3.6.1.15, 3.6.3.1, 3.6.3.2, 3.6.3.3, 3.6.3.4, 3.6.3.5, 3.6.3.6, 3.6.3.7, 3.6.3.8, 3.6.3.9, 3.6.3.10, 3.6.3.11, 3.6.3.12, 3.6.3.14, 3.6.3.15, 3.6.3.16, 3.6.3.17, 3.6.3.18, 3.6.3.19, 3.6.3.20, 3.6.3.21, 3.6.3.22, 3.6.3.23, 3.6.3.24, 3.6.3.25, 3.6.3.26, 3.6.3.27, 3.6.3.28, 3.6.3.29, 3.6.3.30, 3.6.3.31, 3.6.3.32, 3.6.3.33, 3.6.3.34, 3.6.3.35, 3.6.3.36, 3.6.3.37, 3.6.3.38, 3.6.3.39, 3.6.3.40, 3.6.3.41, 3.6.3.42, 3.6.3.43, 3.6.3.44, 3.6.3.46, 3.6.3.47, 3.6.3.48, 3.6.3.49, 3.6.3.50, 3.6.3.51, 3.6.3.52, 3.6.3.53, 3.6.4.1, 3.6.4.2, 3.6.4.3, 3.6.4.4, 3.6.4.5, 3.6.4.6, 3.6.4.7, 3.6.4.8, 3.6.4.9, 3.6.4.10, 3.6.4.11, 3.6.1.-), no gene assigned.
- H2O + ATP → PPi + AMP in the cytosol. ATP pyrophosphohydrolase (EC 3.6.1.8), no gene assigned.
- ATP → PPi + cAMP in the cytosol. ATP pyrophosphate-lyase (cyclizing) (EC 4.6.1.1), no gene assigned.
- ATP + AMP ⇌ 2 ADP in the cytosol. ATP:AMP phosphotransferase (EC 2.7.4.3), no gene assigned.
- ATP + CO2 + NH3 ⇌ ADP + H+ + Carbamoylphosphate in the cytosol. ATP:carbamate phosphotransferase (EC 2.7.2.2), no gene assigned.
- H2O + AMP → Phosphate + H+ + Adenosine in the cytosol. Adenosine 5'-monophosphate phosphohydrolase (EC 3.1.3.5, 3.1.3.5), no gene assigned.
- Phosphate + H+ + Adenosine ⇌ Adenine + Ribose 1-phosphate in the cytosol. Adenosine:orthophosphate ribosyltransferase (EC 2.4.2.1), no gene assigned.
- PRPP + Adenine → PPi + AMP in the cytosol. AMP:pyrophosphate phosphoribosyltransferase (EC 2.4.2.7, 2.4.2.8), no gene assigned.
- Phosphate + H+ + Deoxyadenosine ⇌ Adenine + deoxyribose-1-phosphate in the cytosol. Deoxyadenosine:orthophosphate ribosyltransferase (EC 2.4.2.1, 2.4.2.4), no gene assigned.
- Phosphate + H+ + Deoxyguanosine ⇌ Guanine + deoxyribose-1-phosphate in the cytosol. Deoxyguanosine:orthophosphate ribosyltransferase (EC 2.4.2.1, 2.4.2.4), no gene assigned.
- PRPP + Guanine → PPi + GMP in the cytosol. GMP:pyrophosphate phosphoribosyltransferase (EC 2.4.2.7, 2.4.2.8, 2.4.2.22), no gene assigned.
- ATP + GMP ⇌ ADP + GDP in the cytosol. ATP:(d)GMP phosphotransferase (EC 2.7.4.8), no gene assigned.
- H2O + GMP → Phosphate + H+ + Guanosine in the cytosol. Guanosine 5'-monophosphate phosphohydrolase (EC 3.1.3.5, 3.1.3.5), no gene assigned.
- Phosphate + H+ + Guanosine ⇌ Guanine + Ribose 1-phosphate in the cytosol. guanosine:orthophosphate ribosyltransferase (EC 2.4.2.1, 2.4.2.15), no gene assigned.
- H2O + H+ + Guanine → NH3 + XAN in the cytosol. Guanine aminohydrolase (EC 3.5.4.3), no gene assigned.
- H2O + NAD + HYXN ⇌ NADH + H+ + XAN in the cytosol. Xanthine:NAD+ oxidoreductase (EC 1.17.1.4, 1.1.1.204), no gene assigned.
- H2O + NAD + XAN → NADH + H+ + Urate in the cytosol. xanthine:NAD+ oxidoreductase (EC 1.17.1.4, 1.1.1.204), no gene assigned.
- PRPP + XAN → PPi + XMP in the cytosol. XMP:pyrophosphate phosphoribosyltransferase (EC 2.4.2.22, 2.4.2.8), no gene assigned.
- H2O + NAD + IMP ⇌ NADH + H+ + XMP in the cytosol. IMP:NAD+ oxidoreductase (EC 1.1.1.205), no gene assigned.
- ATP + NH3 + XMP ⇌ PPi + AMP + H+ + GMP in the cytosol. Xanthosine-5'-phosphate:ammonia ligase (AMP-forming) (EC 6.3.4.1, 6.3.5.2), no gene assigned.
- H2O + ATP + L-Glutamine + XMP → PPi + AMP + L-Glutamate + H+ + GMP in the cytosol. Xanthosine-5'-phosphate:L-glutamine amido-ligase (AMP-forming) (EC 6.3.5.2), no gene assigned.
- H2O + XMP → Phosphate + H+ + Xanthosine in the cytosol. Xanthosine 5'-phosphate phosphohydrolase (EC 3.1.3.5, 3.1.3.5), no gene assigned.
- Phosphate + H+ + Xanthosine ⇌ XAN + Ribose 1-phosphate in the cytosol. Xanthosine:orthophosphate ribosyltransferase (EC 2.4.2.1), no gene assigned.
- Phosphate + H+ + Inosine ⇌ HYXN + Ribose 1-phosphate in the cytosol. inosine:orthophosphate ribosyltransferase (EC 2.4.2.1, 2.4.2.15), no gene assigned.
- PRPP + HYXN → PPi + IMP in the cytosol. IMP:pyrophosphate phosphoribosyltransferase (EC 2.4.2.8), no gene assigned.
- H2O + IMP → Phosphate + H+ + Inosine in the cytosol. Inosine 5'-monophosphate phosphohydrolase (EC 3.1.3.5, 3.1.3.5), no gene assigned.
- H2O + IMP ⇌ FAICAR in the cytosol. IMP 1,2-hydrolase (decyclizing) (EC 3.5.4.10), no gene assigned.
- GTP + L-Aspartate + IMP ⇌ Phosphate + GDP + 2 H+ + Adenylosuccinate in the cytosol. IMP:L-aspartate ligase (GDP-forming) (EC 6.3.4.4), no gene assigned.
- Adenylosuccinate ⇌ AMP + Fumarate in the cytosol. N6-(1,2-Dicarboxyethyl)AMP AMP-lyase (EC 4.3.2.2), no gene assigned.
- SAICAR ⇌ Fumarate + AICAR in the cytosol. 1-(5'-Phosphoribosyl)-5-amino-4-(N-succinocarboxamide)-imidazole (EC 4.3.2.2), no gene assigned.
- 10-Formyltetrahydrofolate + AICAR → Tetrahydrofolate + FAICAR in the cytosol. 10-Formyltetrahydrofolate:5'-phosphoribosyl-5-amino-4- (EC 2.1.2.3), no gene assigned.
- Phosphate + H+ + Deoxyinosine ⇌ HYXN + deoxyribose-1-phosphate in the cytosol. Deoxyinosine:orthophosphate ribosyltransferase (EC 2.4.2.1, 2.4.2.4), no gene assigned.
- H2O + ApppA → ADP + AMP in the cytosol. P1,P3-Bis(5'-adenosyl) triphosphate adenylohydrolase (EC 3.6.1.29), no gene assigned.
- H2O + GTP → PPi + GMP in the cytosol. Guanosine 5'-triphosphate pyrophosphohydrolase (EC 3.6.1.8, 3.6.1.19), no gene assigned.
- ATP + GTP → AMP + Guanosine 5'-triphosphate,3'-diphosphate in the cytosol. ATP:GTP 3'-pyrophosphotransferase (EC 2.7.6.5), no gene assigned.
- H2O + Guanosine 5'-triphosphate,3'-diphosphate → Phosphate + H+ + Guanosine 3',5'-bis(diphosphate) in the cytosol. Guanosine 3'-diphosphate 5'-triphosphate 5'-phosphohydrolase (EC 3.6.1.11, 3.6.1.40), no gene assigned.
- H2O + Guanosine 3',5'-bis(diphosphate) → PPi + GDP in the cytosol. Guanosine-3',5'-bis(diphosphate) 3'-pyrophosphohydrolase (EC 3.1.7.2), no gene assigned.
- GDP + Phosphoenolpyruvate → Pyruvate + GTP in the cytosol. GTP:pyruvate O2-phosphotransferase (EC 2.7.1.40), no gene assigned.
- GTP → PPi + cGMP in the cytosol. GTP pyrophosphate-lyase (cyclizing) (EC 4.6.1.1, 4.6.1.2), no gene assigned.
- H2O + 3-phosphoadenylylsulfate → Adenosine 3-5-bisphosphate + Sulfate + H+ in the cytosol. 3'-Phosphoadenylylsulfate nucleotidohydrolase (EC 3.6.1.9, 3.6.2.2), no gene assigned.
- H2O + ITP → PPi + IMP in the cytosol. Inosine 5'-triphosphate pyrophosphohydrolase (EC 3.6.1.8, 3.6.1.19), no gene assigned.
- H2O + ADPribose → AMP + ribose-5-phosphate in the cytosol. ADPribose ribophosphohydrolase (EC 3.6.1.13), no gene assigned.
- H2O + L-Glutamine + PRPP → PPi + L-Glutamate + 5-Phosphoribosylamine in the cytosol. 5-Phosphoribosylamine:pyrophosphate phosphoribosyltransferase (EC 2.4.2.14), no gene assigned.
- ATP + Glycine + 5-Phosphoribosylamine → ADP + Phosphate + H+ + GAR in the cytosol. 5-Phospho-D-ribosylamine:glycine ligase (ADP-forming) (EC 6.3.4.13), no gene assigned.
- 10-Formyltetrahydrofolate + GAR → H+ + Tetrahydrofolate + N-Formyl-GAR in the cytosol. 10-Formyltetrahydrofolate:5'-phosphoribosylglycinamide (EC 2.1.2.2), no gene assigned.
- H2O + ATP + L-Glutamine + N-Formyl-GAR → ADP + Phosphate + L-Glutamate + H+ + 5'-Phosphoribosylformylglycinamidine in the cytosol. 5'-Phosphoribosylformylglycinamide:L-glutamine amido-ligase (EC 6.3.5.3), no gene assigned.
- ATP + 5'-Phosphoribosylformylglycinamidine ⇌ ADP + Phosphate + H+ + AIR in the cytosol. 2-(Formamido)-N1-(5-phosphoribosyl)acetamidine cyclo-ligase (EC 6.3.3.1), no gene assigned.
- H2O + XTP → PPi + XMP in the cytosol. XTP pyrophosphohydrolase (EC 3.6.1.19), no gene assigned.
- H2O + dITP → PPi + dIMP in the cytosol. 2'-Deoxyinosine-5'-triphosphate pyrophosphohydrolase (EC 3.6.1.19), no gene assigned.
- H2O + 2',3'-Cyclic AMP → 3'-AMP in the cytosol. 2',3'-Cyclic AMP 3'-nucleotidohydrolase (EC 3.1.4.16), no gene assigned.
- H2O + 3'-AMP → Phosphate + H+ + Adenosine in the cytosol. 3'-Adenosine monophosphate phosphohydrolase (EC 3.1.3.6), no gene assigned.
- PRPP + 5-Amino-4-imidazolecarboxyamide → PPi + AICAR in the cytosol. 1-(5'-Phosphoribosyl)-5-amino-4-imidazolecarboxamide:pyrophosphate (EC 2.4.2.7), no gene assigned.
- ATP + L-Aspartate + 5'-Phosphoribosyl-4-carboxy-5-aminoimidazole → ADP + Phosphate + 2 H+ + SAICAR in the cytosol. 1-(5-Phosphoribosyl)-5-amino-4-carboxyimidazole:L-aspartate ligase (EC 6.3.2.6), no gene assigned.
- H2O + 2',3'-Cyclic GMP → Gp in the cytosol. 2',3'-Cyclic GMP 3'-nucleotidohydrolase (EC 3.1.4.16), no gene assigned.
- H2O + Gp → Phosphate + H+ + Guanosine in the cytosol. Guanosine 3'-phosphate phosphohydrolase (EC 3.1.3.6), no gene assigned.
- H2O + Ureidoglycine ⇌ NH3 + Ureidoglycolate in the cytosol. Ureidoglycine aminohydrolase (EC 3.5.3.9), no gene assigned.
- 5'-Phosphoribosyl-4-carboxy-5-aminoimidazole → H+ + 5-phosphoribosyl-5-carboxyaminoimidazole in the cytosol. 5-carboxyamino-1-(5-phospho-D-ribosyl)imidazole carboxymutase (EC 5.4.99.18), no gene assigned.
- GTP + trdrd → H2O + dGTP + trdox in the cytosol. Ribonucleotide reductase: GTP (EC 1.17.4.2), no gene assigned.
- H2O + dGTP → PPi + dGMP in the cytosol. 2'-Deoxyguanosine 5'-triphosphate pyrophosphohydrolase (EC 3.6.1.19), no gene assigned.
- H2O + dGMP → Phosphate + H+ + Deoxyguanosine in the cytosol. 2'-Deoxyguanosine 5'-monophosphate phosphohydrolase (EC 3.1.3.5, 3.1.3.5), no gene assigned.
- H+ + Deoxyguanosine + Triphosphate → H2O + dGTP in the cytosol. dGTP triphosphohydrolase (EC 3.1.5.1), no gene assigned.
- ATP + dGMP ⇌ ADP + dGDP in the cytosol. ATP:(d)GMP phosphotransferase (EC 2.7.4.12, 2.7.4.8), no gene assigned.
- Phosphoenolpyruvate + dGDP → Pyruvate + dGTP in the cytosol. dATP:pyruvate O2-phosphotransferase (EC 2.7.1.40), no gene assigned.